Glycolysis/Gluconeogenesis in Escherichia coli str. K-12 substr. MG1655
Subsystem of eco_living2 (igem2016-uoft-drylab/gol_FBA), a genome-scale metabolic model of Escherichia coli str. K-12 substr. MG1655. It holds 22 reactions and 33 genes.

1. enolase (ENO), EC 4.2.1.11
   D-Glycerate 2-phosphate ⇌ Phosphoenolpyruvate + H2O  (cytoplasm)
   Genes: eno

2. pyruvate kinase (PYK), EC 2.7.1.40
   Phosphoenolpyruvate + H+ + ADP → Pyruvate + ATP  (cytoplasm)
   Genes: pykA or pykF

3. pyruvate dehydrogenase (PDH), EC 1.2.1, 1.2.1.51, 1.2.4.1
   Nicotinamide adenine dinucleotide + Pyruvate + Coenzyme A → Nicotinamide adenine dinucleotide - reduced + Acetyl-CoA + CO2  (cytoplasm)
   Genes: aceE and aceF and lpd

4. phosphoenolpyruvate synthase (PPS), EC 2.7.9.2
   H2O + ATP + Pyruvate → 2 H+ + Phosphoenolpyruvate + AMP + Phosphate  (cytoplasm)
   Genes: ppsA

5. Glucose-1-phosphatase (G1PPpp), EC 3.1.3.10
   D-Glucose 1-phosphate + H2O → D-Glucose + Phosphate  (periplasm)
   Genes: agp

6. phosphoglycerate mutase (PGM), EC 5.4.2.1
   D-Glycerate 2-phosphate ⇌ 3-Phospho-D-glycerate  (cytoplasm)
   Genes: gpmM or ytjC or gpmA

7. phosphoglycerate kinase (PGK), EC 2.7.2.3
   ATP + 3-Phospho-D-glycerate ⇌ 3-Phospho-D-glyceroyl phosphate + ADP  (cytoplasm)
   Genes: pgk

8. glyceraldehyde-3-phosphate dehydrogenase (GAPD), EC 1.2.1.12
   Glyceraldehyde 3-phosphate + Nicotinamide adenine dinucleotide + Phosphate ⇌ H+ + Nicotinamide adenine dinucleotide - reduced + 3-Phospho-D-glyceroyl phosphate  (cytoplasm)
   Genes: gapA

9. fructose 6-phosphate aldolase (F6PA), EC 4.1.2
   D-Fructose 6-phosphate ⇌ Dihydroxyacetone + Glyceraldehyde 3-phosphate  (cytoplasm)
   Genes: fsaA or fsaB

10. fructose-bisphosphate aldolase (FBA), EC 4.1.2.13
   D-Fructose 1,6-bisphosphate ⇌ Dihydroxyacetone phosphate + Glyceraldehyde 3-phosphate  (cytoplasm)
   Genes: fbaB or ydjI or fbaA

11. triose-phosphate isomerase (TPI), EC 5.3.1.1
   Dihydroxyacetone phosphate ⇌ Glyceraldehyde 3-phosphate  (cytoplasm)
   Genes: tpiA

12. fructose-bisphosphatase (FBP), EC 3.1.3.11
   D-Fructose 1,6-bisphosphate + H2O → D-Fructose 6-phosphate + Phosphate  (cytoplasm)
   Genes: glpX or fbp or yggF

13. phosphofructokinase (PFK), EC 2.7.1.11
   D-Fructose 6-phosphate + ATP → ADP + H+ + D-Fructose 1,6-bisphosphate  (cytoplasm)
   Genes: pfkA or pfkB

14. glucose-6-phosphate isomerase (PGI), EC 5.3.1.9
   D-Glucose 6-phosphate ⇌ D-Fructose 6-phosphate  (cytoplasm)
   Genes: pgi

15. glucose-6-phosphate phosphatase (G6PP), EC 3.1.3.9
   D-Glucose 6-phosphate + H2O → D-Glucose + Phosphate  (cytoplasm)
   Genes: ybiV

16. hexokinase (D-glucose:ATP) (HEX1), EC 2.7.1.1
   D-Glucose + ATP → H+ + ADP + D-Glucose 6-phosphate  (cytoplasm)
   Genes: glk

17. 1,4-alpha-glucan branching enzyme (glycogen -> bglycogen) (GLBRAN2), EC 2.4.1.18
   Glycogen → branching glycogen  (cytoplasm)
   Genes: glgB

18. glycogen phosphorylase (GLCP2), EC 2.4.1.1
   branching glycogen + Phosphate → D-Glucose 1-phosphate  (cytoplasm)
   Genes: malP or glgP

19. glucose-1-phosphate adenylyltransferase (GLGC), EC 2.7.7.27
   ATP + D-Glucose 1-phosphate + H+ → ADPglucose + Diphosphate  (cytoplasm)
   Genes: glgC

20. glycogen synthase (ADPGlc) (GLCS1), EC 2.4.1.21
   ADPglucose → ADP + Glycogen + H+  (cytoplasm)
   Genes: glgA

21. glycogen phosphorylase (GLCP), EC 2.4.1.1
   Glycogen + Phosphate → D-Glucose 1-phosphate  (cytoplasm)
   Genes: glgP or malP

22. glycogen debranching enzyme (bglycogen -> glycogen) (GLDBRAN2), EC 2.4.1.18
   branching glycogen → Glycogen  (cytoplasm)
   Genes: glgX

Genes: eno, fsaA, fsaB, fbaB, ydjI, fbaA, glpX, fbp, yggF, agp, ybiV, gapA, glgB, glgP, malP, glgA, glgX, glgC, glk, aceE, aceF, lpd, pfkA, pfkB, pgi, pgk, gpmM, ytjC, gpmA, ppsA, pykA, pykF, tpiA